Citrobacter_youngae_Metacyc (JunGeng/Microbiota-D3): L-arabinose degradation I
Organism: Citrobacter youngae
3 reactions and 5 genes.

reaction | equation | compartment | EC | gene rule | PMID
L-arabinose isomerase | L-Arabinose <-> L-ribulose | system | 5.3.1.4 | WP_124021838.1 | -
ribulokinase | ATP + L-ribulose -> ADP + L-ribulose 5-phosphate + H+ | system | 2.7.1.16 | WP_124021839.1 | -
L-ribulose-5-phosphate 4-epimerase | L-ribulose 5-phosphate <-> D-xylulose 5-phosphate | system | 5.1.3.4 | WP_061066807.1 or WP_124020792.1 or WP_124021837.1 | -